Thiamine metabolism in Gemella morbillorum
Subsystem of 29391.22 (emmamglass/Bacterial_Pathogens_GENRE_Database), a genome-scale metabolic model of Gemella morbillorum. It holds 9 reactions and 11 genes.
The model file names no subsystems; reactions are grouped by the subsystem or pathway that their identifiers have in BiGG, VMH, KEGG or MetaCyc, so a group may be only a fragment of its pathway.
The model names genes by KEGG entries, such as gmo:NCTC11323_00418. These are probably homologs, not this organism's own genes.

- Toxopyrimidine + 4-Methyl-5--2-hydroxyethyl-thiazole => Thiamin + H2O in the cytosol. Thiamin Hydrolase (EC 3.5.99.2), encoded by gmo:NCTC11323_00418 or gmo:NCTC11323_01367.
- ATP + Thiamin <=> AMP + TPP + H+ in the cytosol. Thiamine Pyrophosphokinase (EC 2.7.6.2), encoded by gmo:NCTC11323_01018.
- H2O + TPP <=> Phosphate + H+ + Thiamine phosphate in the cytosol. Thiamin Diphosphate Phosphohydrolase (EC 3.6.1.15), encoded by psuu:Psuf_007680 or gmo:NCTC11323_01020.
- Thiamine phosphate + H2O => Phosphate + H+ + Thiamin in the cytosol. Rxnqt-4191.D (EC 3.1.3.-, 3.1.3.100, 3.1.3.2), encoded by llm:llmg_1854 or psuu:Psuf_007680 or gmo:NCTC11323_01020.
- 4-Amino-2-methyl-5-diphosphomethylpyrimidine + H+ + 4-Methyl-5--2-phosphoethyl-thiazole <=> PPi + Thiamine phosphate in the cytosol. Tmp-Ppase (EC 2.5.1.3), encoded by gmo:NCTC11323_01364.
- ADP + Thiamine phosphate => ATP + Thiamin in the cytosol. ATP:thiamine phosphotransferase (EC 2.7.1.89), encoded by hpas:JL26_00535 or mii:BTJ40_13585.
- ATP + 4-Methyl-5--2-hydroxyethyl-thiazole <=> 4-Methyl-5--2-phosphoethyl-thiazole + ADP + H+ in the cytosol. Hydroxyethylthiazole Kinase (EC 2.7.1.50), encoded by gmo:NCTC11323_01365.
- ATP + Toxopyrimidine <=> ADP + H+ + 4-Amino-5-phosphomethyl-2-methylpyrimidine in the cytosol. Hydroxymethylpyrimidine Kinase (Phosphorylating) (EC 2.7.1.49), encoded by gmo:NCTC11323_01366.
- 4-Amino-5-phosphomethyl-2-methylpyrimidine + ATP <=> ADP + 4-Amino-2-methyl-5-diphosphomethylpyrimidine in the cytosol. Hydroxymethylpyrimidine Phosphokinase (EC 2.7.4.7), encoded by gmo:NCTC11323_01366.